One subsystem of Mada85 (Talon-Jost/SynCom), a genome-scale metabolic model of an organism or community that the file does not name: 3 reactions and 2 genes.

reaction | equation | compartment | EC | gene rule | PMID
Uroporphyrinogen-III carboxy-lyase | 4 H+ + UroporphyrinogenIII → 4 CO2 + CoproporphyrinogenIII | cytosol | 4.1.1.37 | gnl_DSMZ_unitig_0_quiver_consensus_1455938_1456960 | -
Uroporphyrinogen I carboxy-lyase | 4 H+ + UroporphyrinogenI → 4 CO2 + CoproporphyrinogenI | cytosol | 4.1.1.37 | gnl_DSMZ_unitig_0_quiver_consensus_1455938_1456960 | -
hydrogen peroxide-dependent heme synthase | 2 H+ + 2 H2O2 + Fe-coproporphyrin III → 4 H2O + 2 CO2 + Heme | cytosol | 1.3.98.5 | gnl_DSMZ_unitig_0_quiver_consensus_1459533_1460213 | -

Subsystem: heme b biosynthesis IV (Gram-positive bacteria)